# Cardiolipin Biosynthesis CL(14:0/14:0/20:2(11Z,14Z)/22:5(4Z,7Z,10Z,13Z,16Z)) (SMP0199023)

Organism: Homo sapiens
Category: Metabolic

## Description
Cardiolipin (CL) is an important component of the inner mitochondrial membrane where it constitutes about 20% of the total lipid composition. It is essential for the optimal function of numerous enzymes that are involved in mitochondrial energy metabolism (Wikipedia). Cardiolipin biosynthesis occurs mainly in the mitochondria, but there also exists an alternative synthesis route for CDP-diacylglycerol that takes place in the endoplasmic reticulum. This second route may supplement this pathway. All membrane-localized enzymes are coloured dark green in the image. First, dihydroxyacetone phosphate (or glycerone phosphate) from glycolysis is used by the cytosolic enzyme glycerol-3-phosphate dehydrogenase [NAD(+)] to synthesize sn-glycerol 3-phosphate. Second, the mitochondrial outer membrane enzyme glycerol-3-phosphate acyltransferase esterifies an acyl-group to the sn-1 position of sn-glycerol 3-phosphate to form 1-acyl-sn-glycerol 3-phosphate (lysophosphatidic acid or LPA). Third, the enzyme 1-acyl-sn-glycerol-3-phosphate acyltransferase converts LPA into phosphatidic acid (PA or 1,2-diacyl-sn-glycerol 3-phosphate) by esterifying an acyl-group to the sn-2 position of the glycerol backbone. PA is then transferred to the inner mitochondrial membrane to continue cardiolipin synthesis. Fourth, magnesium-dependent phosphatidate cytidylyltransferase catalyzes the conversion of PA into CDP-diacylglycerol. Fifth, CDP-diacylglycerol--glycerol-3-phosphate 3-phosphatidyltransferase synthesizes phosphatidylglycerophosphate (PGP). Sixth, phosphatidylglycerophosphatase and protein-tyrosine phosphatase dephosphorylates PGP to form phosphatidylglycerol (PG). Last, cardiolipin synthase catalyzes the synthesis of cardiolipin by transferring a phosphatidyl group from a second CDP-diacylglycerol to PG. It requires a divalent metal cation cofactor.

## Proteins
Glycerol-3-phosphate dehydrogenase [NAD(+)], cytoplasmic (GPD1, P21695); 1-Acyl-sn-glycerol-3-phosphate acyltransferase epsilon (AGPAT5, Q9NUQ2); Phosphatidate cytidylyltransferase 2 (CDS2, O95674); CDP-diacylglycerol--glycerol-3-phosphate 3-phosphatidyltransferase, mitochondrial (PGS1, Q32NB8); Phosphatidylglycerophosphatase and protein-tyrosine phosphatase 1 (PTPMT1, Q8WUK0); Cardiolipin synthase (CRLS1, Q9UJA2); Glycerol-3-phosphate acyltransferase

## Genes in the diagram
GPAM

## Metabolites
CDP-DG(14:0/14:0); Coenzyme A; Cytidine monophosphate; Cytidine triphosphate; Dihydroxyacetone phosphate; Glycerol 3-phosphate; Hydrogen Ion; LysoPA(14:0/0:0); NAD; NADH; PA(14:0/14:0); PG(16:0/16:0); PGP(14:0/14:0); Phosphate; Pyrophosphate; Tetradecanoyl-CoA ; Water

## Reactions among these elements
1. Dihydroxyacetone phosphate + NADH => Glycerol 3-phosphate + NAD; catalysed by Glycerol-3-phosphate dehydrogenase [NAD(+)], cytoplasmic (GPD1)
2. CDP-DG(14:0/14:0) + Glycerol 3-phosphate => PGP(14:0/14:0) + Cytidine monophosphate; catalysed by CDP-diacylglycerol--glycerol-3-phosphate 3-phosphatidyltransferase, mitochondrial
3. Tetradecanoyl-CoA  + Glycerol 3-phosphate => Coenzyme A + LysoPA(14:0/0:0); catalysed by Glycerol-3-phosphate acyltransferase (GPAM), glycerol-3-phosphate acyltransferase
4. LysoPA(14:0/0:0) + Tetradecanoyl-CoA  => Coenzyme A + PA(14:0/14:0); catalysed by 1-Acyl-sn-glycerol-3-phosphate acyltransferase epsilon

## References
PMID 16678169, PMID 21173190, PMID 22409430, PMID 16460752, PMID 24549054, PMID 7772607, PMID 14702039, PMID 17974005